BiGGr 562_19193: Lipopolysaccharide Biosynthesis / Recycling
Organism: Escherichia coli (genome 562.19193)
22 reactions and 23 genes.
The model file names no subsystems; reactions are grouped by the subsystem or pathway that their identifiers have in BiGG, VMH, KEGG or MetaCyc, so a group may be only a fragment of its pathway.

reaction | equation | compartment | EC | gene rule | PMID
Tetraacyldisaccharide 4'kinase | ATP(4-) + 2,3,2',3'-tetrakis(3-hydroxytetradecanoyl)-alpha-D-glucosaminyl-1,6-beta-D-glucosamine 1-phosphate(2-) => ADP(3-) + hydron + lipid IVA(4-) | cytosol | 2.7.1.130 | JJELMMLE_00973 | -
D-glycero-D-manno-hepose 1-phosphate adenyltransferase | ATP(4-) + D-glycero-beta-D-manno-heptose 1-phosphate(2-) + hydron => ADP-D-glycero-beta-D-manno-heptose(2-) + diphosphate(3-) | cytosol | 2.7.7.70 | JJELMMLE_03395 | -
ADP-D-glycero-D-manno-heptose epimerase | ADP-D-glycero-beta-D-manno-heptose(2-) => ADP-L-glycero-beta-D-manno-heptose(2-) | cytosol | 5.1.3.20 | JJELMMLE_03996 | -
heptosyltransferase I (LPS core synthesis) | ADP-L-glycero-beta-D-manno-heptose(2-) + (Kdo)2-lipid A(6-) (E. coli) => ADP(3-) + hydron + heptosyl-(KDO)2-lipid A(6-) | cytosol | 2.4 | JJELMMLE_03998 | -
3-deoxy-D-manno-octulosonic acid transferase | CMP-3-deoxy-beta-D-manno-octulosonate(2-) + lipid IVA(4-) => cytidine 5'-monophosphate(2-) + hydron + (KDO)-lipid IVA(5-) | cytosol | 2.4.99.12 | JJELMMLE_04008 | -
3-deoxy-D-manno-octulosonic acid transferase | CMP-3-deoxy-beta-D-manno-octulosonate(2-) + (KDO)-lipid IVA(5-) => cytidine 5'-monophosphate(2-) + hydron + (KDO)2-lipid IVA(6-) | cytosol | 2.4.99.13 | JJELMMLE_04008 | -
sedoheptulose 7-phosphate isomerase | sedoheptulose 7-phosphate(2-) => D-glycero-D-manno-heptose 7-phosphate(2-) | cytosol | 5.3.1.28 | JJELMMLE_00249 | -
D-glycero-D-manno-heptose 7-phosphate kinase | ATP(4-) + D-glycero-D-manno-heptose 7-phosphate(2-) => ADP(3-) + D-glycero-beta-D-manno-heptose 1,7-bisphosphate(4-) + hydron | cytosol | - | JJELMMLE_03395 | -
D-glycero-D-manno-heptose 1,7-bisphosphate phosphatase | D-glycero-beta-D-manno-heptose 1,7-bisphosphate(4-) + H2O => D-glycero-beta-D-manno-heptose 1-phosphate(2-) + phosphate | cytosol | - | JJELMMLE_00199 | -
3-deoxy -D-manno-octulosonic -acid 8-phosphate synthase | aldehydo-D-arabinose 5-phosphate(2-) + H2O + phosphonatoenolpyruvate => 3-deoxy-alpha-D-manno-2-octulosonate-8-phosphate(3-) + phosphate | cytosol | 2.5.1.55 | JJELMMLE_01301 | -
3-deoxy-manno-octulosonate-8-phosphatase | H2O + 3-deoxy-alpha-D-manno-2-octulosonate-8-phosphate(3-) => 3-deoxy-alpha-D-manno-oct-2-ulosonate + phosphate | cytosol | 3.1.3.45 | JJELMMLE_03566 | -
3-deoxy-manno-octulosonate cytidylyltransferase | CTP(4-) + 3-deoxy-alpha-D-manno-oct-2-ulosonate => CMP-3-deoxy-beta-D-manno-octulosonate(2-) + diphosphate(3-) | cytosol | 2.7.7.38 | JJELMMLE_00976 | -
UDP-3-O-acetylglucosamine deacetylase | H2O + UDP-3-O-[(3R)-3-hydroxytetradecanoyl]-N-acetylglucosamine(2-) => acetate + UDP-3-O-[(3R)-3-hydroxytetradecanoyl]-alpha-D-glucosamine(1-) | cytosol | 3.5.1.108 | JJELMMLE_00094 | -
lipid A transport via ABC system (periplasm) | ATP(4-) [cytosol] + H2O [cytosol] + (Kdo)2-lipid A(6-) (E. coli) [cytosol] => ADP(3-) [cytosol] + hydron [cytosol] + (Kdo)2-lipid A(6-) (E. coli) [periplasm] + phosphate [cytosol] | several | - | JJELMMLE_00972 | -
lipid A transport via ABC system (periplasm to extracellular) | ATP(4-) [cytosol] + H2O [cytosol] + (Kdo)2-lipid A(6-) (E. coli) [periplasm] => ADP(3-) [cytosol] + hydron [cytosol] + (Kdo)2-lipid A(6-) (E. coli) [extracellular space] + phosphate [cytosol] | several | - | JJELMMLE_04687 and JJELMMLE_04686 and JJELMMLE_03567 and JJELMMLE_03569 and JJELMMLE_03568 and JJELMMLE_00055 and JJELMMLE_00695 | -
enterobacterial common antigen transferase (flippase, cytoplasm to periplasm) | alpha-D-FucNAc4-(1->4)-beta-D-ManNAcA-(1->4)-D-GlcNAc-undecaprenyl diphosphate(3-) [cytosol] => alpha-D-FucNAc4-(1->4)-beta-D-ManNAcA-(1->4)-D-GlcNAc-undecaprenyl diphosphate(3-) [periplasm] | several | - | JJELMMLE_04169 | -
UDP-glucuronate C-4'' decarboxylase | NAD(1-) + UDP-alpha-D-glucuronate(3-) => CO2 + NADH(2-) + UDP-beta-L-threo-pentopyranos-4-ulose(2-) | cytosol | 1.1.1.305 | JJELMMLE_02405 | -
UDP-4''-ketopentose:UDP-4-amino-4-deoxy-L-arabinose aminotransferase | L-glutamate(1-) + UDP-beta-L-threo-pentopyranos-4-ulose(2-) <=> 2-oxoglutarate(2-) + UDP-4-amino-4-deoxy-beta-L-arabinopyranose(1-) | cytosol | 2.6.1.87 | JJELMMLE_02178 | -
UDP-L-Ara4N formyltransferase | (6R)-10-formyltetrahydrofolate(2-) + UDP-4-amino-4-deoxy-beta-L-arabinopyranose(1-) => hydron + (6S)-5,6,7,8-tetrahydrofolate(2-) + UDP-4-deoxy-4-formamido-beta-L-arabinopyranose(2-) | cytosol | 2.1.2.13 | JJELMMLE_02405 | -
undecaprenyl phosphate transport (cytoplasm to periplasm) | ditrans,polycis-undecaprenyl phosphate(2-) [periplasm] => ditrans,polycis-undecaprenyl phosphate(2-) [cytosol] | several | - | - | -
KDO(2)-lipid IV A transport via ABC system (periplasm to extracellular) | ATP(4-) [cytosol] + H2O [cytosol] + (KDO)2-lipid IVA(6-) [periplasm] => ADP(3-) [cytosol] + hydron [cytosol] + (KDO)2-lipid IVA(6-) [extracellular space] + phosphate [cytosol] | several | - | JJELMMLE_04687 and JJELMMLE_04686 and JJELMMLE_03567 and JJELMMLE_03569 and JJELMMLE_03568 and JJELMMLE_00055 and JJELMMLE_00695 | -
3-hydroxybenzoyl-CoA thioesterase | 3-hydroxybenzoyl-CoA(4-) + H2O => 3-hydroxybenzoic acid + coenzyme A(4-) | cytosol | - | JJELMMLE_00651 | -